Transport reactions in Homo sapiens (part 22 of 25)
Subsystem of Generic genome-scale metabolic model of Homo sapiens (QuantitativeBiology/ai-hackathon-humangem), a genome-scale metabolic model of Homo sapiens. It holds 4018 reactions and 538 genes.

3403. Transport of 3-Hydroxy-Adipate, Extracellular (MAR11532)
   3-Hydroxy-Adipate [cytosol] -> 3-Hydroxy-Adipate [extracellular]
   Evidence: PMID 2739576
   MetaNetX MNXR156349
   Note: https://www.springer.com/gp/book/9789400957800

3404. Transportof 3-hydroxy-sebacic acid, Peroxisomal (MAR11536)
   3-hydroxy-sebacic acid [peroxisome] -> 3-hydroxy-sebacic acid [cytosol]
   Genes: PXMP2
   Evidence: PMID 8295400, 14708889, 1444166, 19352492
   MetaNetX MNXR156375
   Note: PXMP2 forms a non-selective pore in the peroxisomal membrane; Pxmp2-/- mice keep part of this permeability (PMID:19352492)

3405. Transport of 3-hydroxy-sebacic acid, Extracellular (MAR11537), EC 2.3.1.1
   3-hydroxy-sebacic acid [cytosol] -> 3-hydroxy-sebacic acid [extracellular]
   Evidence: PMID 8295400, 14708889, 1444166
   MetaNetX MNXR156375

3406. Transport of 3-hydoxy-suberic acid, Peroxisomal (MAR11541)
   3-hydoxy-suberic acid [peroxisome] -> 3-hydoxy-suberic acid [cytosol]
   Genes: PXMP2
   Evidence: PMID 2001377, 19352492
   MetaNetX MNXR156376
   Note: https://www.springer.com/gp/book/9789400957800. PXMP2 forms a non-selective pore in the peroxisomal membrane; Pxmp2-/- mice keep part of this permeability (PMID:19352492)

3407. Transport of 3-hydoxy-suberic acid, Extracellular (MAR11542)
   3-hydoxy-suberic acid [cytosol] -> 3-hydoxy-suberic acid [extracellular]
   Evidence: PMID 2001377
   MetaNetX MNXR156376
   Note: https://www.springer.com/gp/book/9789400957800

3408. Transport of 5-Hydroxy-Hexanoate, Extracellular (MAR11546), EC 2.6.1.2
   5-hydroxyhexanoic acid [cytosol] -> 5-hydroxyhexanoic acid [extracellular]
   Evidence: PMID 8371066
   MetaNetX MNXR156399
   Note: https://www.springer.com/gp/book/9789400957800

3409. Transport of 7-Hydroxy-Octanoate, Extracellular (MAR11549)
   7-Hydroxy-Octanoate [cytosol] -> 7-Hydroxy-Octanoate [extracellular]
   Evidence: PMID 8799296, 2094705
   MetaNetX MNXR156420

3410. Transport of ethylmalonic acid (MAR11553)
   ethylmalonic acid [cytosol] -> ethylmalonic acid [extracellular]
   Evidence: PMID 500826, 8283379, 22133302, 8725270
   MetaNetX MNXR156285

3411. Transport of Hexanoyl-Glycine (MAR11556)
   Hexanoyl-Glycine [cytosol] -> Hexanoyl-Glycine [extracellular]
   Evidence: PMID 500826, 8283379, 22133302, 8725270
   MetaNetX MNXR156820

3412. Transport of Methyl-Succinate (MAR11560)
   Methyl-Succinate [cytosol] -> Methyl-Succinate [extracellular]
   Evidence: PMID 8799296, 2094705
   MetaNetX MNXR156927

3413. Transport of Suberyl-Glycine (MAR11563)
   Suberyl-Glycine [cytosol] -> Suberyl-Glycine [extracellular]
   Evidence: PMID 2775902, 947635
   MetaNetX MNXR157122

3414. Transport of 4-Hydroxy-Butyrate, Mitochondrial (MAR11566)
   4-Hydroxy-Butyrate [mitochondria] -> 4-Hydroxy-Butyrate [cytosol]
   Evidence: PMID 9553943, 3126356
   MetaNetX MNXR131365

3415. Transport of 4-Hydroxy-Butyrate, Extracellular (MAR11567)
   4-Hydroxy-Butyrate [cytosol] -> 4-Hydroxy-Butyrate [extracellular]
   Evidence: PMID 9553943, 3126356
   MetaNetX MNXR131365

3416. 1-Alkyl 2-Acylglycerol 3-Phosphocholine Transport (MAR11572), EC 7.6.2.2, 7.6.2.1
   1-alkyl-2-lysoglycerol-3-phosphocholine [cytosol] + ATP [cytosol] + H2O [cytosol] -> 1-alkyl-2-lysoglycerol-3-phosphocholine [extracellular] + ADP [cytosol] + H+ [cytosol] + Pi [cytosol]
   Genes: ABCB4 or ATP8B1 or ATP8B2 or ABCA1 or ATP10A
   Evidence: PMID 9070263, 11355874, 25947375

3417. Transport of 1-Alkyl 2-Acteylglycerol 3-Phosphocholine (MAR11582), EC 7.6.2.2, 7.6.2.1
   2-acetyl-1-alkyl-sn-glycero-3-phosphocholine [cytosol] + ATP [cytosol] + H2O [cytosol] -> 2-acetyl-1-alkyl-sn-glycero-3-phosphocholine [extracellular] + ADP [cytosol] + H+ [cytosol] + Pi [cytosol]
   Genes: ABCB4 or ATP8B1 or ATP8B2 or ABCA1 or ATP10A
   Evidence: PMID 9070263, 11355874, 25947375

3418. Transport of 1-Phosphatidyl-1D-Myo-Inositol (MAR11583), EC 7.6.2.2, 7.6.2.1
   PI pool [cytosol] <-> PI pool [extracellular]
   Evidence: PMID 8145081, 10856719

3419. Transport of 1-Palmitoylglycerophosphoinositol (MAR11584)
   1-Palmitoylglycerophosphoinositol [cytosol] <-> 1-Palmitoylglycerophosphoinositol [extracellular]
   Evidence: PMID 8145081, 10856719
   MetaNetX MNXR156958

3420. Transport of 1-Arachidonoylglycerophosphoinositol (MAR11585)
   1-Arachidonoylglycerophosphoinositol [cytosol] <-> 1-Arachidonoylglycerophosphoinositol [extracellular]
   Evidence: PMID 8145081, 10856719
   MetaNetX MNXR156957

3421. Transport of 1-Stearoylglycerophosphoinositol (MAR11586)
   1-Stearoylglycerophosphoinositol [cytosol] <-> 1-Stearoylglycerophosphoinositol [extracellular]
   Evidence: PMID 8145081, 10856719
   MetaNetX MNXR156959

3422. Transport of Sphingomyeline (MAR11629)
   SM pool [cytosol] -> SM pool [extracellular]
   MetaNetX MNXR104488

3423. Transport of Sphingomyelin (D18:0/24:1) (MAR11630), EC 7.6.2.1
   Sm (D18:0/24:1), Sphingomyelin [cytosol] <-> Sm (D18:0/24:1), Sphingomyelin [extracellular]
   Evidence: PMID 11581500, 10856719
   MetaNetX MNXR157101

3424. Transport of Sphingomyelin (D18:1/14:0) (MAR11631), EC 7.6.2.1
   Sm (D18:1/14:0), Sphingomyelin [cytosol] <-> Sm (D18:1/14:0), Sphingomyelin [extracellular]
   Evidence: PMID 11581500, 10856719
   MetaNetX MNXR157102

3425. Transport of Sphingomyelin (D18:1/15:0) (MAR11632), EC 7.6.2.1
   Sm (D18:1/15:0), Sphingomyelin [cytosol] <-> Sm (D18:1/15:0), Sphingomyelin [extracellular]
   Evidence: PMID 11581500, 10856719
   MetaNetX MNXR157103

3426. Transport of Sphingomyelin (D18:1/16:0) (MAR11633), EC 7.6.2.1
   Sm (D18:1/16:0), Sphingomyelin [cytosol] <-> Sm (D18:1/16:0), Sphingomyelin [extracellular]
   Evidence: PMID 11581500, 10856719
   MetaNetX MNXR157105

3427. Transport of Sphingomyelin (D18:1/16:1) (MAR11634), EC 7.6.2.1
   Sm (D18:1/16:1), Sphingomyelin [cytosol] <-> Sm (D18:1/16:1), Sphingomyelin [extracellular]
   Evidence: PMID 11581500, 10856719
   MetaNetX MNXR157104

3428. Transport of Sphingomyelin (D18:1/17:0) (MAR11635), EC 2.3.1.13, 7.6.2.1
   Sm (D18:1/17:0), Sphingomyelin [cytosol] <-> Sm (D18:1/17:0), Sphingomyelin [extracellular]
   Evidence: PMID 11581500, 10856719
   MetaNetX MNXR157106

3429. Transport of Sphingomyelin (D18:1/18:0) (MAR11636)
   Sm (D18:1/18:0), Sphingomyelin [cytosol] <-> Sm (D18:1/18:0), Sphingomyelin [extracellular]
   Evidence: PMID 11581500, 10856719
   MetaNetX MNXR157108

3430. Transport of Sphingomyelin (D18:1/18:1) (MAR11637)
   Sm (D18:1/18:1), Sphingomyelin [cytosol] <-> Sm (D18:1/18:1), Sphingomyelin [extracellular]
   Evidence: PMID 11581500, 10856719
   MetaNetX MNXR157107

3431. Transport of Sphingomyelin (D18:1/20:0) (MAR11638)
   Sm (D18:1/20:0), Sphingomyelin [cytosol] <-> Sm (D18:1/20:0), Sphingomyelin [extracellular]
   Evidence: PMID 11581500, 10856719
   MetaNetX MNXR157110

3432. Transport of Sphingomyelin (D18:1/20:1) (MAR11639)
   Sm (D18:1/20:1), Sphingomyelin [cytosol] <-> Sm (D18:1/20:1), Sphingomyelin [extracellular]
   Evidence: PMID 11581500, 10856719
   MetaNetX MNXR157109

3433. Transport of Sphingomyelin (D18:1/21:0) (MAR11640)
   Sm (D18:1/21:0), Sphingomyelin [cytosol] <-> Sm (D18:1/21:0), Sphingomyelin [extracellular]
   Evidence: PMID 11581500, 10856719
   MetaNetX MNXR157111

3434. Transport of Sphingomyelin (D18:1/22:0) (MAR11641)
   Sm (D18:1/22:0), Sphingomyelin [cytosol] <-> Sm (D18:1/22:0), Sphingomyelin [extracellular]
   Evidence: PMID 11581500, 10856719
   MetaNetX MNXR157113

3435. Transport of Sphingomyelin (D18:1/22:1) (MAR11642), EC 2.3.1.13
   Sm (D18:1/22:1), Sphingomyelin [cytosol] <-> Sm (D18:1/22:1), Sphingomyelin [extracellular]
   Evidence: PMID 11581500, 10856719
   MetaNetX MNXR157112

3436. Transport of Sphingomyelin (D18:1/23:0) (MAR11643)
   Sm (D18:1/23:0), Sphingomyelin [cytosol] <-> Sm (D18:1/23:0), Sphingomyelin [extracellular]
   Evidence: PMID 11581500, 10856719
   MetaNetX MNXR157114

3437. Transport of Sphingomyelin (D18:0/24:0) (MAR11644)
   Sm (D18:0/24:0), Sphingomyelin [cytosol] <-> Sm (D18:0/24:0), Sphingomyelin [extracellular]
   Evidence: PMID 11581500, 10856719
   MetaNetX MNXR157115

3438. Transport of Sphingomyelin (D18:0/25:0) (MAR11645)
   Sm (D18:0/25:0), Sphingomyelin [cytosol] <-> Sm (D18:0/25:0), Sphingomyelin [extracellular]
   Evidence: PMID 11581500, 10856719
   MetaNetX MNXR157116

3439. Extracellular Transport of Digalactosylceramidesulfate, Active Transport (MAR11648), EC 7.6.2.2
   ATP [cytosol] + digalactosylceramidesulfate [cytosol] + H2O [cytosol] -> ADP [cytosol] + digalactosylceramidesulfate [extracellular] + H+ [cytosol] + Pi [cytosol]
   Genes: ABCB1 or ABCC1

3440. Extracellular Transport of Sphingomyeline, Active Transport (MAR11695), EC 7.6.2.2
   ATP [cytosol] + H2O [cytosol] + SM pool [cytosol] -> ADP [cytosol] + H+ [cytosol] + Pi [cytosol] + SM pool [extracellular]
   Genes: ABCB1 or ABCC1
   MetaNetX MNXR162753

3441. Transport of Sphingomyelin (D18:0/24:1), Active Transport (MAR11696), EC 7.6.2.2
   ATP [cytosol] + H2O [cytosol] + Sm (D18:0/24:1), Sphingomyelin [cytosol] -> ADP [cytosol] + H+ [cytosol] + Pi [cytosol] + Sm (D18:0/24:1), Sphingomyelin [extracellular]
   Genes: ABCB1 or ABCC1
   MetaNetX MNXR162737

3442. Transport of Sphingomyelin (D18:1/14:0), Active Transport (MAR11698), EC 7.6.2.2
   ATP [cytosol] + H2O [cytosol] + Sm (D18:1/14:0), Sphingomyelin [cytosol] -> ADP [cytosol] + H+ [cytosol] + Pi [cytosol] + Sm (D18:1/14:0), Sphingomyelin [extracellular]
   Genes: ABCB1 or ABCC1
   MetaNetX MNXR162738

3443. Transport of Sphingomyelin (D18:1/15:0), Active Transport (MAR11700), EC 7.6.2.2
   ATP [cytosol] + H2O [cytosol] + Sm (D18:1/15:0), Sphingomyelin [cytosol] -> ADP [cytosol] + H+ [cytosol] + Pi [cytosol] + Sm (D18:1/15:0), Sphingomyelin [extracellular]
   Genes: ABCB1 or ABCC1
   MetaNetX MNXR162739

3444. Transport of Sphingomyelin (D18:1/16:0), Active Transport (MAR11702), EC 7.6.2.2
   ATP [cytosol] + H2O [cytosol] + Sm (D18:1/16:0), Sphingomyelin [cytosol] -> ADP [cytosol] + H+ [cytosol] + Pi [cytosol] + Sm (D18:1/16:0), Sphingomyelin [extracellular]
   Genes: ABCB1 or ABCC1
   MetaNetX MNXR162741

3445. Transport of Sphingomyelin (D18:1/16:1), Active Transport (MAR11704), EC 7.6.2.2
   ATP [cytosol] + H2O [cytosol] + Sm (D18:1/16:1), Sphingomyelin [cytosol] -> ADP [cytosol] + H+ [cytosol] + Pi [cytosol] + Sm (D18:1/16:1), Sphingomyelin [extracellular]
   Genes: ABCB1 or ABCC1
   MetaNetX MNXR162740

3446. Transport of Sphingomyelin (D18:1/17:0), Active (MAR11706), EC 7.6.2.2
   ATP [cytosol] + H2O [cytosol] + Sm (D18:1/17:0), Sphingomyelin [cytosol] -> ADP [cytosol] + H+ [cytosol] + Pi [cytosol] + Sm (D18:1/17:0), Sphingomyelin [extracellular]
   Genes: ABCB1 or ABCC1
   MetaNetX MNXR162742

3447. Transport of Sphingomyelin (D18:1/18:0), Active (MAR11708), EC 7.6.2.2
   ATP [cytosol] + H2O [cytosol] + Sm (D18:1/18:0), Sphingomyelin [cytosol] -> ADP [cytosol] + H+ [cytosol] + Pi [cytosol] + Sm (D18:1/18:0), Sphingomyelin [extracellular]
   Genes: ABCB1 or ABCC1
   MetaNetX MNXR162744

3448. Transport of Sphingomyelin (D18:1/18:1), Active (MAR11710), EC 7.6.2.2
   ATP [cytosol] + H2O [cytosol] + Sm (D18:1/18:1), Sphingomyelin [cytosol] -> ADP [cytosol] + H+ [cytosol] + Pi [cytosol] + Sm (D18:1/18:1), Sphingomyelin [extracellular]
   Genes: ABCB1 or ABCC1
   MetaNetX MNXR162743

3449. Transport of Sphingomyelin (D18:1/20:0), Active (MAR11712), EC 7.6.2.2
   ATP [cytosol] + H2O [cytosol] + Sm (D18:1/20:0), Sphingomyelin [cytosol] -> ADP [cytosol] + H+ [cytosol] + Pi [cytosol] + Sm (D18:1/20:0), Sphingomyelin [extracellular]
   Genes: ABCB1 or ABCC1
   MetaNetX MNXR162746

3450. Transport of Sphingomyelin (D18:1/20:1), Active (MAR11714), EC 7.6.2.2
   ATP [cytosol] + H2O [cytosol] + Sm (D18:1/20:1), Sphingomyelin [cytosol] -> ADP [cytosol] + H+ [cytosol] + Pi [cytosol] + Sm (D18:1/20:1), Sphingomyelin [extracellular]
   Genes: ABCB1 or ABCC1
   MetaNetX MNXR162745

3451. Transport of Sphingomyelin (D18:1/21:0), Active (MAR11716), EC 7.6.2.2
   ATP [cytosol] + H2O [cytosol] + Sm (D18:1/21:0), Sphingomyelin [cytosol] -> ADP [cytosol] + H+ [cytosol] + Pi [cytosol] + Sm (D18:1/21:0), Sphingomyelin [extracellular]
   Genes: ABCB1 or ABCC1
   MetaNetX MNXR162747

3452. Transport of Sphingomyelin (D18:1/22:0), Active Transport (MAR11718), EC 7.6.2.2
   ATP [cytosol] + H2O [cytosol] + Sm (D18:1/22:0), Sphingomyelin [cytosol] -> ADP [cytosol] + H+ [cytosol] + Pi [cytosol] + Sm (D18:1/22:0), Sphingomyelin [extracellular]
   Genes: ABCB1 or ABCC1
   MetaNetX MNXR162749

3453. Transport of Sphingomyelin (D18:1/22:1), Active (MAR11720), EC 7.6.2.2
   ATP [cytosol] + H2O [cytosol] + Sm (D18:1/22:1), Sphingomyelin [cytosol] -> ADP [cytosol] + H+ [cytosol] + Pi [cytosol] + Sm (D18:1/22:1), Sphingomyelin [extracellular]
   Genes: ABCB1 or ABCC1
   MetaNetX MNXR162748

3454. Transport of Sphingomyelin (D18:1/23:0), Active (MAR11722), EC 7.6.2.2
   ATP [cytosol] + H2O [cytosol] + Sm (D18:1/23:0), Sphingomyelin [cytosol] -> ADP [cytosol] + H+ [cytosol] + Pi [cytosol] + Sm (D18:1/23:0), Sphingomyelin [extracellular]
   Genes: ABCB1 or ABCC1
   MetaNetX MNXR162750

3455. Transport of Sphingomyelin (D18:0/24:0), Active Transport (MAR11724), EC 7.6.2.2
   ATP [cytosol] + H2O [cytosol] + Sm (D18:0/24:0), Sphingomyelin [cytosol] -> ADP [cytosol] + H+ [cytosol] + Pi [cytosol] + Sm (D18:0/24:0), Sphingomyelin [extracellular]
   Genes: ABCB1 or ABCC1
   MetaNetX MNXR162751

3456. Transport of Sphingomyelin (D18:0/25:0), Active Transport (MAR11726), EC 7.6.2.2
   ATP [cytosol] + H2O [cytosol] + Sm (D18:0/25:0), Sphingomyelin [cytosol] -> ADP [cytosol] + H+ [cytosol] + Pi [cytosol] + Sm (D18:0/25:0), Sphingomyelin [extracellular]
   Genes: ABCB1 or ABCC1
   MetaNetX MNXR162752

3457. Transport of 2-Hydroxy-Isocaproate, Extracellular, Uptake (MAR11728), EC 7.6.2.2
   2-Hydroxy-Isocaproate [extracellular] <-> 2-Hydroxy-Isocaproate [cytosol]

3458. Transport of Glutarate, Extracellular (MAR11735)
   Glutarate [cytosol] -> Glutarate [extracellular]
   Rhea 76251; MetaNetX MNXR156783

3459. Transport of 7Z, 10Z-Hexadecadienoic Acid into Cytosol (MAR11737)
   H+ [inner mitochondria] + 7Z,10Z-hexadecadienoic acid [mitochondria] -> H+ [mitochondria] + 7Z,10Z-hexadecadienoic acid [cytosol]
   Genes: UCP1
   Evidence: PMID 20388489, 18628202, 11446442, 10428973

3460. Transport of 7Z, 10Z-Hexadecadienoic Acid into Extracellular Space (MAR11738)
   ATP [cytosol] + H2O [cytosol] + 7Z,10Z-hexadecadienoic acid [cytosol] -> ADP [cytosol] + H+ [cytosol] + Pi [cytosol] + 7Z,10Z-hexadecadienoic acid [extracellular]
   Evidence: PMID 24653705, 9831619, 5555776, 23104810
   MetaNetX MNXR162954

3461. Transport of 7, 10, 13-Hexadecatrienoic Acid into Cytosol (MAR11741)
   H+ [inner mitochondria] + (Z,Z,Z)-7,10,13-hexadecatrienoic acid [mitochondria] -> H+ [mitochondria] + (Z,Z,Z)-7,10,13-hexadecatrienoic acid [cytosol]
   Genes: UCP1
   Evidence: PMID 20388489, 18628202, 11446442, 10428973

3462. Transport of 7, 10, 13-Hexadecatrienoic Acid into Extracellular Space (MAR11742)
   ATP [cytosol] + H2O [cytosol] + (Z,Z,Z)-7,10,13-hexadecatrienoic acid [cytosol] -> ADP [cytosol] + H+ [cytosol] + Pi [cytosol] + (Z,Z,Z)-7,10,13-hexadecatrienoic acid [extracellular]
   Evidence: PMID 24653705, 9831619, 5555776, 23104810
   MetaNetX MNXR158158

3463. Transport of trans-delta-2-heptadecanoic acid, Mitochondrial (MAR11746)
   H+ [inner mitochondria] + trans-delta-2-heptadecanoic acid [mitochondria] -> H+ [mitochondria] + trans-delta-2-heptadecanoic acid [cytosol]
   Genes: UCP1
   Evidence: PMID 20388489, 18628202, 11446442, 10428973

3464. Transport of trans-delta-2-heptadecanoic acid, Extracellular (MAR11747)
   ATP [cytosol] + H2O [cytosol] + trans-delta-2-heptadecanoic acid [cytosol] -> ADP [cytosol] + H+ [cytosol] + Pi [cytosol] + trans-delta-2-heptadecanoic acid [extracellular]
   Evidence: PMID 24653705, 9831619, 5555776, 23104810
   MetaNetX MNXR158921

3465. Transport of Trans, Cis, Cis-2, 11, 14-Eicosatrienoic Acid (MAR11750)
   ATP [cytosol] + H2O [cytosol] + trans,cis,cis-2,11,14-eicosatrienoic acid [cytosol] -> ADP [cytosol] + H+ [cytosol] + Pi [cytosol] + trans,cis,cis-2,11,14-eicosatrienoic acid [extracellular]
   MetaNetX MNXR156165

3466. Transport of 5, 8, 11, 14, 17-Eicosapentenoic Acid, Mitochondrial (MAR11753)
   H+ [inner mitochondria] + 5,8,11,14,17-eicosapentenoic acid [mitochondria] -> H+ [mitochondria] + 5,8,11,14,17-eicosapentenoic acid [cytosol]
   Genes: UCP1
   Evidence: PMID 20388489, 18628202, 11446442, 10428973

3467. Transport of 5, 8, 11, 14, 17-Eicosapentenoic Acid, Extracellular Space (MAR11754)
   ATP [cytosol] + H2O [cytosol] + 5,8,11,14,17-eicosapentenoic acid [cytosol] -> ADP [cytosol] + H+ [cytosol] + Pi [cytosol] + 5,8,11,14,17-eicosapentenoic acid [extracellular]
   Evidence: PMID 24653705, 9831619, 5555776, 23104810
   MetaNetX MNXR154056

3468. Transport of Androst-4-Ene-3, 17-Dione, Extracellular (MAR11757)
   4-androstene-3,17-dione [cytosol] + ATP [cytosol] + H2O [cytosol] -> 4-androstene-3,17-dione [extracellular] + ADP [cytosol] + H+ [cytosol] + Pi [cytosol]
   Genes: ABCB1
   Evidence: PMID 15290871
   MetaNetX MNXR154677

3469. Transport of 5Alpha-Androstane-3Alpha, 17Beta-Diol, Extracellular (MAR11761)
   5alpha-androstane-3alpha,17beta-diol [cytosol] + ATP [cytosol] + H2O [cytosol] -> 5alpha-androstane-3alpha,17beta-diol [extracellular] + ADP [cytosol] + H+ [cytosol] + Pi [cytosol]
   Genes: ABCB1
   Evidence: PMID 15290871
   MetaNetX MNXR155154

3470. Transport of 2-Hydroxyestradiol-17Beta, Extracellular (MAR11762)
   2-hydroxyestradiol-17beta [cytosol] + ATP [cytosol] + H2O [cytosol] -> 2-hydroxyestradiol-17beta [extracellular] + ADP [cytosol] + H+ [cytosol] + Pi [cytosol]
   Genes: ABCB1
   Evidence: PMID 15290871
   MetaNetX MNXR154951

3471. Transport of 2-Methoxyestrone, Extracellular (MAR11763)
   2-methoxyestrone [cytosol] + ATP [cytosol] + H2O [cytosol] -> 2-methoxyestrone [extracellular] + ADP [cytosol] + H+ [cytosol] + Pi [cytosol]
   Genes: ABCB1
   Evidence: PMID 15290871
   MetaNetX MNXR154949

3472. Transport of 2-Methoxyestradiol-17Beta, Extracellular (MAR11764)
   2-methoxyestradiol-17beta [cytosol] + ATP [cytosol] + H2O [cytosol] -> 2-methoxyestradiol-17beta [extracellular] + ADP [cytosol] + H+ [cytosol] + Pi [cytosol]
   Genes: ABCB1
   Evidence: PMID 15290871
   MetaNetX MNXR154952

3473. Transport of 21-Hydroxyallopregnanolone, Extracellular (MAR11765)
   21-hydroxyallopregnanolone [cytosol] + ATP [cytosol] + H2O [cytosol] -> 21-hydroxyallopregnanolone [extracellular] + ADP [cytosol] + H+ [cytosol] + Pi [cytosol]
   Genes: ABCB1
   Evidence: PMID 15290871
   MetaNetX MNXR155177

3474. Transport of 11-Deoxycortisol, Extracellular (MAR11766)
   11-deoxycortisol [cytosol] + ATP [cytosol] + H2O [cytosol] -> 11-deoxycortisol [extracellular] + ADP [cytosol] + H+ [cytosol] + Pi [cytosol]
   Genes: ABCB1
   Evidence: PMID 15290871
   MetaNetX MNXR153754

3475. Transport of 11-Deoxycorticosterone, Extracellular (MAR11767)
   11-deoxycorticosterone [cytosol] + ATP [cytosol] + H2O [cytosol] -> 11-deoxycorticosterone [extracellular] + ADP [cytosol] + H+ [cytosol] + Pi [cytosol]
   Genes: ABCB1
   Evidence: PMID 15290871
   MetaNetX MNXR153755

3476. Transport of Pregnenolone, Extracellular (MAR11768)
   ATP [cytosol] + H2O [cytosol] + pregnenolone [cytosol] -> ADP [cytosol] + H+ [cytosol] + Pi [cytosol] + pregnenolone [extracellular]
   Evidence: PMID 15290871
   MetaNetX MNXR162324

3477. Transport of Allopregnanolone, Extracellular (MAR11769)
   allopregnanolone [cytosol] + ATP [cytosol] + H2O [cytosol] -> ADP [cytosol] + allopregnanolone [extracellular] + H+ [cytosol] + Pi [cytosol]
   Genes: ABCB1
   Evidence: PMID 15290871
   MetaNetX MNXR155155

3478. Transport of 17Alpha-Hydroxyprogesterone, Extracellular (MAR11770)
   17alpha-hydroxyprogesterone [cytosol] + ATP [cytosol] + H2O [cytosol] -> 17alpha-hydroxyprogesterone [extracellular] + ADP [cytosol] + H+ [cytosol] + Pi [cytosol]
   Genes: ABCB1
   Evidence: PMID 15290871
   MetaNetX MNXR153829

3479. Transport of 17Alpha-Hydroxypregnenolone, Extracellular (MAR11771)
   17alpha-hydroxypregnenolone [cytosol] + ATP [cytosol] + H2O [cytosol] -> 17alpha-hydroxypregnenolone [extracellular] + ADP [cytosol] + H+ [cytosol] + Pi [cytosol]
   Genes: ABCB1
   Evidence: PMID 15290871
   MetaNetX MNXR153828

3480. Transport of 5Alpha-Pregnane-3, 20-Dione, Extracellular (MAR11772)
   5alpha-pregnane-3,20-dione [cytosol] + ATP [cytosol] + H2O [cytosol] -> 5alpha-pregnane-3,20-dione [extracellular] + ADP [cytosol] + H+ [cytosol] + Pi [cytosol]
   Genes: ABCB1
   Evidence: PMID 15290871
   MetaNetX MNXR154940

3481. Transport of Pregnenolone Sulfate, Extracellular (MAR11773)
   ATP [cytosol] + H2O [cytosol] + pregnenolone sulfate [cytosol] -> ADP [cytosol] + H+ [cytosol] + Pi [cytosol] + pregnenolone sulfate [extracellular]
   Genes: ABCB1
   Evidence: PMID 15290871
   MetaNetX MNXR162323

3482. Transport of 17Alpha-Hydroxypregnenolone Sulfate, Extracellular (MAR11774)
   17alpha-hydroxypregnenolone sulfate [cytosol] + ATP [cytosol] + H2O [cytosol] -> 17alpha-hydroxypregnenolone sulfate [extracellular] + ADP [cytosol] + H+ [cytosol] + Pi [cytosol]
   Genes: ABCB1
   Evidence: PMID 15290871
   MetaNetX MNXR155139

3483. Transport (ATP-Dependent) into Extracellular Space (MAR11778), EC 7.6.2.2
   4-hydroxy-2-nonenal [cytosol] + ATP [cytosol] + H2O [cytosol] -> 4-hydroxy-2-nonenal [extracellular] + ADP [cytosol] + H+ [cytosol] + Pi [cytosol]
   Genes: ABCC1
   Evidence: PMID 17121932
   MetaNetX MNXR204408

3484. Transport by Glut-5 Transporter into Extracellular Space (MAR11779)
   D-glucarate [extracellular] <-> D-glucarate [cytosol]
   Evidence: PMID 23084044
   Rhea 28477, 28474; MetaNetX MNXR197694

3485. 2-Hydroxyphenylacetate Proton Symport, Cytosol (MAR11780), EC 7.6.2.2
   2-hydroxyphenylacetate [cytosol] + H+ [cytosol] <-> 2-hydroxyphenylacetate [extracellular] + H+ [extracellular]
   Genes: SLC16A1
   Evidence: PMID 15686408

3486. N (8)-Acetylspermidinium Transport, Cytosol (MAR11781)
   N8-acetylspermidine [cytosol] <-> N8-acetylspermidine [extracellular]
   Genes: SLC22A1
   Evidence: PMID 23851697
   MetaNetX MNXR156938

3487. Facilitated Diffusion Through Uniport Oct1 into Extracellular Space (MAR11782), EC 7.6.2.2
   N-methylhistamine [cytosol] <-> N-methylhistamine [extracellular]
   Genes: SLC22A3
   Evidence: PMID 12883891, 16648665
   MetaNetX MNXR156933

3488. Facilitated Diffusion Through Uniport Oct2 into Extracellular Space (MAR11783)
   N-methylsalsolinol [cytosol] <-> N-methylsalsolinol [extracellular]
   Genes: SLC22A2
   Evidence: PMID 17460754
   MetaNetX MNXR155170

3489. Transport by Pmat Transporter into Extracellular Space (MAR11790), EC 7.6.2.2
   H+ [cytosol] + N-methylsalsolinol [cytosol] <-> H+ [extracellular] + N-methylsalsolinol [extracellular]
   Genes: SLC29A4
   Evidence: PMID 26376205

3490. Facilitated Diffusion Through Uniport Oct2 into Extracellular Space (MAR11784), EC 7.6.2.2
   salsolinol [cytosol] <-> salsolinol [extracellular]
   Genes: SLC22A2
   Evidence: PMID 17460754
   MetaNetX MNXR154968

3491. Transport by Monocarboxylate Transporter-2 into Extracellular Space (MAR11785)
   2-oxobutyrate [extracellular] + H+ [extracellular] <-> 2-oxobutyrate [cytosol] + H+ [cytosol]
   Genes: SLC16A7
   Evidence: PMID 9786900, 17502341

3492. transport of 2-oxobutyrate (cytosol to mitochondria) (MAR05348)
   2-oxobutyrate [cytosol] + H+ [cytosol] -> 2-oxobutyrate [mitochondria] + H+ [mitochondria]
   Genes: SLC16A8 or SLC16A6 or SLC16A7 or SLC16A3 or SLC16A1 or SLC16A4 or SLC16A5
   Evidence: PMID 12107270, 12739169, 12829793, 17245649, 18375207, 8476015, 8557697, 9786900
   MetaNetX MNXR94813

3493. transport of 2-oxobutyrate (cytosol to mitochondria) (MAR05349)
   2-oxobutyrate [mitochondria] + H+ [inner mitochondria] -> 2-oxobutyrate [cytosol] + H+ [mitochondria]
   Genes: SLC16A8 or SLC16A6 or SLC16A7 or SLC16A3 or SLC16A1 or SLC16A4 or SLC16A5
   Evidence: PMID 17603022, 6240978, 7876265
   MetaNetX MNXR105472

3494. Transport by ABCg2 into Extracellular Space (MAR11786), EC 7.6.2.2
   ATP [cytosol] + H2O [cytosol] + protoporphyrin [cytosol] -> ADP [cytosol] + H+ [cytosol] + Pi [cytosol] + protoporphyrin [extracellular]
   Genes: ABCG2
   Evidence: PMID 20705604

3495. Tyraminium Proton Symport, Cytosol (MAR11788), EC 7.6.2.2
   H+ [cytosol] + tyramine [cytosol] <-> H+ [extracellular] + tyramine [extracellular]
   Genes: SLC29A4
   Evidence: PMID 16099839

3496. Tyraminium Transport, Cytosol (MAR11806), EC 7.6.2.2
   tyramine [cytosol] <-> tyramine [extracellular]
   Genes: SLC22A2 or SLC22A3 or SLC22A1
   Evidence: PMID 16722235
   Rhea 74783; MetaNetX MNXR104985

3497. Tryptaminium Transport, Cytosol (MAR11789)
   H+ [cytosol] + tryptamine [cytosol] <-> H+ [extracellular] + tryptamine [extracellular]
   Genes: SLC29A4
   Evidence: PMID 16099839, 22396231

3498. Transport in via Sodium Symport into Extracellular Space (MAR11791)
   Na+ [extracellular] + selenomethionine [extracellular] -> Na+ [cytosol] + selenomethionine [cytosol]
   Genes: (CLTRN and SLC6A19) or (ACE2 and SLC6A19) or SLC38A1 or SLC38A2 or SLC22A5
   Evidence: PMID 2723818
   MetaNetX MNXR162639

3499. Assumed Passive Diffusion into Extracellular Space (MAR11960)
   selenomethionine [extracellular] <-> selenomethionine [cytosol]
   MetaNetX MNXR162638

3500. Transport (ATP-Dependent) into Extracellular Space (MAR11793)
   5(S)-HEPE [cytosol] + ATP [cytosol] + H2O [cytosol] -> 5(S)-HEPE [extracellular] + ADP [cytosol] + H+ [cytosol] + Pi [cytosol]
   Genes: ABCC1 or ABCC4
   Evidence: PMID 18353444, 23945567

3501. Transport (ATP-Dependent) into Extracellular Space (MAR11794), EC 7.6.2.2
   5,15-DiHETE [cytosol] + ATP [cytosol] + H2O [cytosol] -> 5,15-DiHETE [extracellular] + ADP [cytosol] + H+ [cytosol] + Pi [cytosol]
   Genes: ABCC1 or ABCC4
   Evidence: PMID 18353444, 23945567

3502. Transport (ATP-Dependent) into Extracellular Space (MAR11795)
   15-deoxy-prostaglandin J2 [cytosol] + ATP [cytosol] + H2O [cytosol] -> 15-deoxy-prostaglandin J2 [extracellular] + ADP [cytosol] + H+ [cytosol] + Pi [cytosol]
   Genes: ABCC1 or ABCC4
   Evidence: PMID 12835412, 18353444

3503. Transport (ATP-Dependent) into Extracellular Space (MAR11796), EC 7.6.2.2
   11-dehydro-thromboxane B2 [cytosol] + ATP [cytosol] + H2O [cytosol] -> 11-dehydro-thromboxane B2 [extracellular] + ADP [cytosol] + H+ [cytosol] + Pi [cytosol]
   Genes: ABCC1 or ABCC4
   Evidence: PMID 12835412, 18353444

3504. Transport by Ent1/Ent2 into Extracellular Space (MAR11801)
   quinonoid dihydrobiopterin [extracellular] <-> quinonoid dihydrobiopterin [cytosol]
   Evidence: PMID 20956085

3505. Export Mediated by ATP Binding Cassette (ABC) Transporters (MAR11802), EC 7.6.2.2
   ATP [cytosol] + H2O [cytosol] + sphingosine-1-phosphate [cytosol] -> ADP [cytosol] + H+ [cytosol] + Pi [cytosol] + sphingosine-1-phosphate [extracellular]
   Genes: ABCC1 or ABCA1
   MetaNetX MNXR162756

3506. Facilitated Diffusion Through Uniport Octs Transporters into Extracellular Space (MAR11807)
   1,3-diaminopropane [cytosol] <-> 1,3-diaminopropane [extracellular]
   Genes: SLC22A2 or SLC22A3 or SLC22A1
   Evidence: PMID 23458604, 21128598
   MetaNetX MNXR156291

3507. (3, 4-Dihydroxyphenyl)Acetate (Dopac) Transport, Cytosol (MAR11812)
   3,4-dihydroxyphenylacetate [cytosol] <-> 3,4-dihydroxyphenylacetate [extracellular]
   Genes: SLC22A8 or SLC22A6
   Evidence: PMID 14737013
   MetaNetX MNXR156342

3508. 3, 4-Dihydroxymandelate Transport, Cytosol (MAR11813)
   3,4-dihydroxymandelate [cytosol] <-> 3,4-dihydroxymandelate [extracellular]
   Genes: SLC22A8 or SLC22A6
   Evidence: PMID 14737013

3509. 5-Methoxytryptophol Transport, Cytosol (MAR11814)
   5-methoxytryptophol [cytosol] <-> 5-methoxytryptophol [extracellular]
   Genes: SLC22A8 or SLC22A6
   Evidence: PMID 14737013
   MetaNetX MNXR155182

3510. Transport of Isobutyrylglycine into Cytosol (MAR11816)
   isobutyrylglycine [mitochondria] -> isobutyrylglycine [cytosol]
   Evidence: PMID 20836999
   MetaNetX MNXR156444

3511. Transport of Isobutyrylglycine into Extracellular Space (MAR11817), EC 3.1.2.2
   isobutyrylglycine [cytosol] -> isobutyrylglycine [extracellular]
   Evidence: PMID 20836999
   MetaNetX MNXR156444

3512. Transport of N-Acetyl-L-Cysteine into Cytosol (MAR11819)
   N-acetyl-L-cysteine [mitochondria] <-> N-acetyl-L-cysteine [cytosol]
   MetaNetX MNXR156430

3513. Transport of N-Acetyl-L-Cysteine into Extracellular Space (MAR11820)
   N-acetyl-L-cysteine [cytosol] <-> N-acetyl-L-cysteine [extracellular]
   MetaNetX MNXR156430

3514. Transport of Trans-4-Coumarate, Mitochondrial (MAR11822)
   4-coumarate [mitochondria] <-> 4-coumarate [cytosol]

3515. Transport of 4-Hydroxybenzoate, Extracellular Space (MAR11824)
   4-hydroxybenzoate [cytosol] -> 4-hydroxybenzoate [extracellular]
   MetaNetX MNXR95013

3516. Transport of Succinic Semialdehyde, Mitochondrial (MAR11825)
   succinate semialdehyde [mitochondria] <-> succinate semialdehyde [cytosol]
   MetaNetX MNXR157124

3517. Transport of Succinic Semialdehyde, Extracellular Space (MAR11826), EC 3.1.2.2
   succinate semialdehyde [cytosol] <-> succinate semialdehyde [extracellular]
   MetaNetX MNXR157124

3518. Transport of 15(R)-HEPE, Endoplasmatic Reticulum, Active Transport (MAR11828)
   15(R)-HEPE [endoplasmic reticulum] + ATP [endoplasmic reticulum] + H2O [endoplasmic reticulum] -> 15(R)-HEPE [cytosol] + ADP [endoplasmic reticulum] + H+ [endoplasmic reticulum] + Pi [endoplasmic reticulum]
   Evidence: PMID 24653705, 9831619, 5555776, 23104810
   MetaNetX MNXR155184

3519. Transport of 15(R)-HEPE, Extracellular Space, Active Transport (MAR11829), EC 3.1.2.2
   15(R)-HEPE [cytosol] + ATP [cytosol] + H2O [cytosol] -> 15(R)-HEPE [extracellular] + ADP [cytosol] + H+ [cytosol] + Pi [cytosol]
   Evidence: PMID 24653705, 9831619, 5555776, 23104810

3520. Transport of Succinic Semialdehyde, Mitochondrial (MAR11831)
   ecgonine-methyl ester [endoplasmic reticulum] <-> ecgonine-methyl ester [cytosol]
   MetaNetX MNXR156159

3521. Transport of Succinic Semialdehyde, Extracellular Space (MAR11832)
   ecgonine-methyl ester [cytosol] <-> ecgonine-methyl ester [extracellular]
   MetaNetX MNXR156159

3522. transport of 12-hydroxy-arachidonate (cytosol to endoplasmic reticulum) (MAR11834)
   12-hydroxy-arachidonate [endoplasmic reticulum] + ATP [endoplasmic reticulum] + H2O [endoplasmic reticulum] -> 12-hydroxy-arachidonate [cytosol] + ADP [endoplasmic reticulum] + H+ [endoplasmic reticulum] + Pi [endoplasmic reticulum]
   Evidence: PMID 9831619, 5555776, 23104810

3523. Transport of 12 Hydroxy Arachidonic Acid, Extracellular Space, Active Transport (MAR11835)
   12-hydroxy-arachidonate [cytosol] + ATP [cytosol] + H2O [cytosol] -> 12-hydroxy-arachidonate [extracellular] + ADP [cytosol] + H+ [cytosol] + Pi [cytosol]
   Evidence: PMID 9831619, 5555776, 23104810

3524. transport of 18-hydroxy-arachidonate (cytosol to endoplasmic reticulum) (MAR11837)
   18-hydroxy-arachidonate [endoplasmic reticulum] + ATP [endoplasmic reticulum] + H2O [endoplasmic reticulum] -> 18-hydroxy-arachidonate [cytosol] + ADP [endoplasmic reticulum] + H+ [endoplasmic reticulum] + Pi [endoplasmic reticulum]
   Evidence: PMID 9831619, 5555776, 23104810
   MetaNetX MNXR153833

3525. Transport of 18 Hydroxy Arachidonic Acid, Extracellular Space, Active Transport (MAR11838)
   18-hydroxy-arachidonate [cytosol] + ATP [cytosol] + H2O [cytosol] -> 18-hydroxy-arachidonate [extracellular] + ADP [cytosol] + H+ [cytosol] + Pi [cytosol]
   Evidence: PMID 9831619, 5555776, 23104810
   MetaNetX MNXR153833

3526. Transport of Squalene, Endoplasmatic Reticulum, within Chylomicron (MAR11840)
   squalene [endoplasmic reticulum] -> squalene [cytosol]
   Evidence: PMID 10998465
   MetaNetX MNXR104530

3527. Transport of Squalene, Extracellular Space, within Chylomicron (MAR11841)
   squalene [cytosol] -> squalene [extracellular]
   Evidence: PMID 10998465
   MetaNetX MNXR104530

3528. Transport of 5-Guanidino-2-Oxopentanoic Acid, Peroxisomal (MAR11845)
   5-guanidino-2-oxopentanoate [peroxisome] <-> 5-guanidino-2-oxopentanoate [cytosol]
   Genes: PXMP2
   Evidence: PMID 19352492
   MetaNetX MNXR156394
   Note: PXMP2 forms a non-selective pore in the peroxisomal membrane; Pxmp2-/- mice keep part of this permeability (PMID:19352492)

3529. Transport of 5-Guanidino-2-Oxopentanoic Acid, Extracellular (MAR11846)
   5-guanidino-2-oxopentanoate [cytosol] <-> 5-guanidino-2-oxopentanoate [extracellular]
   MetaNetX MNXR156394

3530. Transport of 3Beta-Hydroxyandrost-5-En-17-One (MAR11849)
   ATP [cytosol] + dehydroepiandrosterone [cytosol] + H2O [cytosol] -> ADP [cytosol] + dehydroepiandrosterone [extracellular] + H+ [cytosol] + Pi [cytosol]
   Evidence: PMID 15448171
   MetaNetX MNXR155794

3531. Transport of 16Alpha-Hydroxydehydroepiandrosterone, Endoplasmatic Reticulum (MAR11851)
   16alpha-hydroxydehydroepiandrosterone [endoplasmic reticulum] + ATP [cytosol] + H2O [cytosol] -> 16alpha-hydroxydehydroepiandrosterone [cytosol] + ADP [cytosol] + H+ [cytosol] + Pi [cytosol]
   Evidence: PMID 15290871
   MetaNetX MNXR156037

3532. Transport of 16Alpha-Hydroxydehydroepiandrosterone, Extracellular (MAR11758)
   16alpha-hydroxydehydroepiandrosterone [cytosol] + ATP [cytosol] + H2O [cytosol] -> 16alpha-hydroxydehydroepiandrosterone [extracellular] + ADP [cytosol] + H+ [cytosol] + Pi [cytosol]
   Genes: ABCB1
   Evidence: PMID 15290871
   MetaNetX MNXR156037

3533. Transport of 5Alpha-Androstane-3, 17-Dione, Endoplasmatic Reticulum (MAR11854)
   5alpha-androstane-3,17-dione [endoplasmic reticulum] + ATP [cytosol] + H2O [cytosol] -> 5alpha-androstane-3,17-dione [cytosol] + ADP [cytosol] + H+ [cytosol] + Pi [cytosol]
   Evidence: PMID 15290871
   MetaNetX MNXR154675

3534. Transport of 5Alpha-Androstane-3, 17-Dione, Extracellular (MAR11760)
   5alpha-androstane-3,17-dione [cytosol] + ATP [cytosol] + H2O [cytosol] -> 5alpha-androstane-3,17-dione [extracellular] + ADP [cytosol] + H+ [cytosol] + Pi [cytosol]
   Genes: ABCB1
   Evidence: PMID 15290871
   MetaNetX MNXR154675

3535. Transport of Estrone, Extracellular (MAR11857)
   ATP [cytosol] + estrone [cytosol] + H2O [cytosol] -> ADP [cytosol] + estrone [extracellular] + H+ [cytosol] + Pi [cytosol]
   Evidence: PMID 15290871, 11105986
   MetaNetX MNXR156187

3536. Transport of 2-Hydroxyestrone, Extracellular (MAR11859)
   2-hydroxyestrone [cytosol] + ATP [cytosol] + H2O [cytosol] -> 2-hydroxyestrone [extracellular] + ADP [cytosol] + H+ [cytosol] + Pi [cytosol]
   Evidence: PMID 15290871, 11105986
   MetaNetX MNXR154948

3537. transport of cholesterol-ester-palm (cytosol to endoplasmic reticulum) (MAR11872)
   cholesterol-ester-palm [endoplasmic reticulum] -> cholesterol-ester-palm [cytosol]
   Evidence: PMID 10998465
   MetaNetX MNXR156462

3538. Transport of Cholesterol-Ester-Palm, Extracellular Space, within Lipoproteins (MAR11873)
   cholesterol-ester-palm [cytosol] -> cholesterol-ester-palm [extracellular]
   Evidence: PMID 10998465
   MetaNetX MNXR156462

3539. transport of 24-hydroxycholesterol (cytosol to endoplasmic reticulum) (MAR11877)
   24-hydroxycholesterol [endoplasmic reticulum] -> 24-hydroxycholesterol [cytosol]
   Evidence: PMID 10998465
   MetaNetX MNXR157226

3540. transport of 24-hydroxycholesterol (cytosol to extracellular) (MAR11878)
   24-hydroxycholesterol [cytosol] -> 24-hydroxycholesterol [extracellular]
   Evidence: PMID 10998465
   MetaNetX MNXR157226

3541. Transport of 26-Hydroxycholesterol, Extracellular Space, within Lipoproteins (MAR11880)
   26-hydroxycholesterol [cytosol] -> 26-hydroxycholesterol [extracellular]
   Evidence: PMID 10998465
   MetaNetX MNXR207080

3542. Transport of 25-Hydroxycholesterol, Endoplasmatic Reticulum, within Lipoproteins (MAR11882)
   25-hydroxycholesterol [endoplasmic reticulum] -> 25-hydroxycholesterol [cytosol]
   Evidence: PMID 10998465
   MetaNetX MNXR157227

3543. Transport of 25-Hydroxycholesterol, Extracellular Space, within Lipoproteins (MAR11883)
   25-hydroxycholesterol [cytosol] -> 25-hydroxycholesterol [extracellular]
   Evidence: PMID 10998465
   MetaNetX MNXR157227

3544. Transport of Desmosterol, Endoplasmatic Reticulum, within Lipoproteins (MAR11885)
   desmosterol [endoplasmic reticulum] -> desmosterol [cytosol]
   Evidence: PMID 10998465
   MetaNetX MNXR180338

3545. Transport of Desmosterol, Extracellular Space, within Lipoproteins (MAR11886)
   desmosterol [cytosol] -> desmosterol [extracellular]
   Evidence: PMID 10998465
   MetaNetX MNXR180338

3546. Transport of 3-Iodo-L-Tyrosine (MAR11890)
   3-iodo-L-tyrosine [cytosol] + Na+ [extracellular] <-> 3-iodo-L-tyrosine [extracellular] + Na+ [cytosol]
   MetaNetX MNXR153963

3547. Transport of 3, 5-Diiodo-L-Tyrosine (MAR11892)
   3,5-diiodo-L-tyrosine [cytosol] + Na+ [extracellular] <-> 3,5-diiodo-L-tyrosine [extracellular] + Na+ [cytosol]
   MetaNetX MNXR153903

3548. Transport of 13-Cis-Retinoate (MAR11894)
   13-cis-retinoate [cytosol] <-> 13-cis-retinoate [extracellular]
   MetaNetX MNXR103427

3549. Transport of 9-Cis-Retinoate (MAR11896)
   9-cis-retinoate [cytosol] <-> 9-cis-retinoate [extracellular]
   MetaNetX MNXR155143

3550. 2, 5-Dihydroxybenzoate Diffusion, Cytosol (MAR11900)
   2,5-dihydroxybenzoate [cytosol] <-> 2,5-dihydroxybenzoate [extracellular]
   MetaNetX MNXR156461

3551. Formyl-N-Acetyl-5-Methoxykynurenamine Diffusion, Cytosol (MAR11903)
   formyl-N-acetyl-5-methoxykynurenamine [cytosol] <-> formyl-N-acetyl-5-methoxykynurenamine [extracellular]
   MetaNetX MNXR156755

3552. Peroxynitrite Diffusion, Cytosol (MAR11905)
   peroxynitrite [cytosol] <-> peroxynitrite [extracellular]
   Evidence: PMID 19267456
   MetaNetX MNXR155180